One subsystem of bin_023 (David-Lee86/min-com-choc), a genome-scale metabolic model of an organism or community that the file does not name: 5 reactions and 13 genes.

1. UDPglucose 4-epimerase
   UDP-α-D-glucose <-> UDP-α-D-galactose  (cytosol)
   Genes: (bin_023_contig49_6692_7051_+) or (bin_023_contig45_69931_70974_-) or (bin_023_contig72_28578_30320_-) or (bin_023_contig69_24744_25760_+) or (bin_023_contig72_30160_30420_-)

2. D-galactose 1-epimerase
   β-D-galactopyranose -> α-D-galactopyranose  (cytosol)
   Genes: bin_023_contig45_68892_69839_-

3. ATP:D-galactose 1-phosphotransferase
   α-D-galactopyranose + ATP -> H+ + α-D-galactose 1-phosphate + ADP  (cytosol)
   Genes: (bin_023_contig23_55991_56815_+) or (bin_023_contig23_56802_57878_+) or (bin_023_contig23_55749_55928_+)

4. UDPglucose:alpha-D-galactose-1-phosphate uridylyltransferase
   UDP-α-D-glucose + α-D-galactose 1-phosphate -> UDP-α-D-galactose + α-D-glucopyranose 1-phosphate  (cytosol)
   Genes: (bin_023_contig23_55991_56815_+) or (bin_023_contig23_55749_55928_+)

5. alpha-D-Glucose 1-phosphate 1,6-phosphomutase
   α-D-glucopyranose 1-phosphate <-> D-glucopyranose 6-phosphate  (cytosol)
   Genes: (bin_023_contig8_11741_11971_+) or (bin_023_contig8_10987_11364_+) or (bin_023_contig8_11547_11741_+) or (bin_023_contig45_15589_17232_+)

Subsystem: D-galactose degradation I (Leloir pathway)